Path2Models BMID000000141501: Biosynthesis of type II polyketide products
Organism: Staphylococcus aureus (strain Mu50 / ATCC 700699)
1 reaction and 1 gene.
The model assigns no subsystems; reactions are grouped by the KEGG pathway of their KEGG reaction, so a group may be only a fragment of its pathway. Arrows are two-way because the pipeline did not curate directions.

1. FMNH2:NAD+ oxidoreductase, EC 1.5.1.-, 1.5.1.29, 1.5.1.39, 1.5.1.41, 1.5.1.42
   2 H(+) + NADH(2-) + flavin mononucleotide ⇌ FMNH2 + NAD(+)  (intracellular)
   Genes: SAV0340
   KEGG R05705